output (mishakula-group/BioEMMA_article): L-tryptophan degradation VI (via tryptamine)
Organism: an organism or community that the file does not name
18 reactions and 2 genes.

reaction | equation | compartment | EC | gene rule | PMID
rxn01564_c0: Tryptamine:oxygen oxidoreductase(deaminating)(flavin-containing) | H2O + O2 + Tryptamine => H2O2 + NH3 + Indoleacetaldehyde | cytosol | 1.4.3.21, 1.4.3.4, 1.4.3.9 | GJPNBCKF_03318 or GJPNBCKF_03978 | -
rxn01715_c0: Tyramine:oxygen oxidoreductase(deaminating)(flavin-containing) | H2O + O2 + Tyramine => H2O2 + NH3 + 4-Hydroxyphenylacetaldehyde | cytosol | 1.4.3.21, 1.4.3.4, 1.4.3.9 | GJPNBCKF_03318 or GJPNBCKF_03978 | -
rxn01833_c0: Aminoacetone:oxygen oxidoreductase(deaminating)(flavin-containing) | H2O + O2 + Aminoacetone => H2O2 + NH3 + 2-Oxopropanal | cytosol | 1.4.3.21, 1.4.3.4, 1.4.3.9 | GJPNBCKF_03318 or GJPNBCKF_03978 | -
rxn01836_c0: 4-[(1R)-2-Amino-1-hydroxyethyl]-1,2-benzenediol:oxygen oxidoreductase(deaminating)(flavin-containing) | H2O + O2 + Arterenol => H2O2 + NH3 + 3,4-Dihydroxymandelaldehyde | cytosol | 1.4.3.21, 1.4.3.4, 1.4.3.9 | GJPNBCKF_03318 or GJPNBCKF_03978 | -
rxn01903_c0: Phenethylamine:oxygen oxidoreductase (deaminating) | H2O + O2 + Phenethylamine => H2O2 + NH3 + alpha-Tolualdehyde | cytosol | 1.4.3.21, 1.4.3.4, 1.4.3.9 | GJPNBCKF_03318 or GJPNBCKF_03978 | -
rxn02081_c0: 5-Hydroxytryptamine:oxygen oxidoreductase(deaminating)(flavin-containing) | H2O + O2 + Serotonin => H2O2 + NH3 + 5-Hydroxyindoleacetaldehyde | cytosol | 1.4.3.21, 1.4.3.4, 1.4.3.9 | GJPNBCKF_03318 or GJPNBCKF_03978 | -
rxn02087_c0: 4-[(1R)-1-Hydroxy-2-(methylamino)ethyl]-1,2-benzenediol:oxygen oxidoreductase(deaminating)(flavin-containing) | H2O + O2 + L-Adrenaline => H2O2 + 3,4-Dihydroxymandelaldehyde + Methanamine | cytosol | 1.4.3.21, 1.4.3.4, 1.4.3.9 | GJPNBCKF_03318 or GJPNBCKF_03978 | -
rxn02826_c0: N-Acetylputrescine:oxygen oxidoreductase(deaminating)(flavin-containing) | H2O + O2 + N-Acetylputrescine => H2O2 + NH3 + N4-Acetylaminobutanal | cytosol | 1.4.3.21, 1.4.3.4, 1.4.3.9 | GJPNBCKF_03318 or GJPNBCKF_03978 | -
rxn02993_c0: 4-(2-Aminoethyl)-1,2-benzenediol:oxygen oxidoreductase(deaminating)(flavin-containing) | H2O + O2 + Dopamine => H2O2 + NH3 + Protocatechuatealdehyde | cytosol | 1.4.3.21, 1.4.3.4, 1.4.3.9 | GJPNBCKF_03318 or GJPNBCKF_03978 | -
rxn03195_c0: N-Methylhistamine:oxygen oxidoreductase (deaminating) (copper-containing) | H2O + O2 + 3-Methylhistamine => H2O2 + NH3 + Methylimidazoleacetaldehyde | cytosol | 1.4.3.21, 1.4.3.4, 1.4.3.9 | GJPNBCKF_03318 or GJPNBCKF_03978 | -
rxn03342_c0: 3-Methoxytyramine:oxygen oxidoreductase (deaminating) (copper-containing) | H2O + O2 + 3-Methoxytyramine => H2O2 + NH3 + 3-Methoxy-4-hydroxyphenylacetaldehyde | cytosol | 1.4.3.21, 1.4.3.4, 1.4.3.9 | GJPNBCKF_03318 or GJPNBCKF_03978 | -
rxn03345_c0: L-Normetanephrine:oxygen oxidoreductase (deaminating) (copper-containing) | H2O + O2 + L-Normetanephrine => H2O2 + NH3 + 3-Methoxy-4-hydroxyphenylglycolaldehyde | cytosol | 1.4.3.21, 1.4.3.4, 1.4.3.9 | GJPNBCKF_03318 or GJPNBCKF_03978 | -
rxn03346_c0: L-Metanephrine:oxygen oxidoreductase (deaminating) (flavin-containing) | H2O + O2 + L-Metanephrine => H2O2 + Methanamine + 3-Methoxy-4-hydroxyphenylglycolaldehyde | cytosol | 1.4.3.21, 1.4.3.4, 1.4.3.9 | GJPNBCKF_03318 or GJPNBCKF_03978 | -
rxn03358_c0: 3-Hydroxykynurenamine:oxygen oxidoreductase(deaminating)(flavin-containing) | O2 + 3-Hydroxykynurenamine => H2O2 + NH3 + Quinoline-4,8-diol | cytosol | 1.4.3.21, 1.4.3.4, 1.4.3.9 | GJPNBCKF_03318 or GJPNBCKF_03978 | -
rxn03359_c0: 5-Hydroxykynurenamine:oxygen oxidoreductase(deaminating)(flavin-containing) | O2 + 5-Hydroxykynurenamine => H2O2 + NH3 + Quinoline-4,6-diol | cytosol | 1.4.3.21, 1.4.3.4, 1.4.3.9 | GJPNBCKF_03318 or GJPNBCKF_03978 | -
rxn11875_c0: didemethylcitalopram:oxygen oxidoreductase(deaminating)(flavin-containing) | H2O + O2 + Didemethylcitalopram => H2O2 + NH3 + Citalopram aldehyde | cytosol | 1.4.3.21, 1.4.3.4, 1.4.3.9 | GJPNBCKF_03318 or GJPNBCKF_03978 | -
rxn12038_c0: Citalopram:oxygen oxidoreductase(deaminating)(flavin-containing) | H2O + O2 + Citalopram => H2O2 + Citalopram aldehyde + (CH3)2NH | cytosol | 1.4.3.21, 1.4.3.4, 1.4.3.9 | GJPNBCKF_03318 or GJPNBCKF_03978 | -
rxn12039_c0: Demethylcitalopram:oxygen oxidoreductase(deaminating)(flavin-containing) | H2O + O2 + Demethylcitalopram => H2O2 + Methanamine + Citalopram aldehyde | cytosol | 1.4.3.21, 1.4.3.4, 1.4.3.9 | GJPNBCKF_03318 or GJPNBCKF_03978 | -

Genes: GJPNBCKF_03318, GJPNBCKF_03978